One subsystem of Path2Models BMID000000142365, a genome-scale metabolic model of Escherichia coli LF82: 6 reactions and 9 genes.
The model assigns no subsystems; reactions are grouped by the KEGG pathway of their KEGG reaction, so a group may be only a fragment of its pathway. Arrows are two-way because the pipeline did not curate directions.

1. Phosphonoacetate phosphonohydrolase, EC 3.11.1.2
   H2O + hydrogen phosphonatoacetate(2-) <-> H(+) + acetate + phosphate  (intracellular)
   Genes: LF82_3444
   KEGG R00318

2. acetyl-CoA:demethylphosphinothricin N-acetyltransferase, EC 2.3.1.-
   H(+) + CoA + N-acetyl demethylphosphinothricin <-> acetyl-CoA(4-) + demethyl-phosphinothricin  (intracellular)
   Genes: LF82_3557
   KEGG R08871

3. RXN0-6732.c, EC 2.7.8.37
   H(+) + methylphosphonate + ATP <-> alpha-D-ribose 1-methylphosphonate 5-triphosphate + adenine  (intracellular)
   Genes: LF82_1646 or LF82_1647 or LF82_1648 or LF82_1651
   KEGG R10185

4. RXN0-6733.c, EC 3.6.1.63
   2 H(+) + diphosphate(3-) + alpha-D-ribose 1-methylphosphonate 5-phosphate <-> alpha-D-ribose 1-methylphosphonate 5-triphosphate + H2O  (intracellular)
   Genes: LF82_1652
   KEGG R10186

5. alpha-D-Ribose 1-methylphosphonate 5-phosphate <=> alpha-D-Ribose-1,2-cyclic-phosphate-5-phosphate + Methane, EC 4.7.1.1
   alpha-D-ribose 1-methylphosphonate 5-phosphate <-> kegg_C20440 + methane  (intracellular)
   Genes: LF82_1649
   KEGG R10204

6. alpha-D-Ribose-1,2-cyclic-phosphate-5-phosphate + H2O <=> D-Ribose 1,5-bisphosphate, EC 3.1.4.55
   kegg_C20440 + H2O <-> alpha-D-ribose 1,5-bisphosphate  (intracellular)
   Genes: LF82_1655
   KEGG R10205

Subsystem: Phosphonate and phosphinate metabolism